# Fatty acid metabolism - Drosophila pseudoobscura
KEGG pathway dpo01212
Organism: Drosophila pseudoobscura (Eukaryotes > Animals > Insects > Diptera)
Genes are placed on KEGG's reference pathway by orthology. The organism may not use every step.
Class: Pathway map

## Fatty acid biosynthesis, elongation (module M00083, complete in this genome)
1) Acetyl-[acyl-carrier protein] + Malonyl-[acyl-carrier protein] => Acetoacetyl-[acp]. Acetyl-[acyl-carrier protein] + Malonyl-[acyl-carrier protein] <=> Acetoacetyl-[acp] + CO2 + Acyl-carrier protein (R04355, EC 2.3.1.179, 2.3.1.85). Catalysed by fatty acid synthase, animal type: FASN1 (4817018), FASN2 (4817023), FASN3 (6897794); 3-oxoacyl-[acyl-carrier-protein] synthase II: 6897174.
2) Acetoacetyl-[acp] => (3R)-3-Hydroxybutanoyl-[acyl-carrier protein]. (3R)-3-Hydroxybutanoyl-[acyl-carrier protein] + NADP+ <=> Acetoacetyl-[acp] + NADPH + H+ (R04533, EC 2.3.1.85). Catalysed by fatty acid synthase, animal type: FASN1, FASN2, FASN3.
3) (3R)-3-Hydroxybutanoyl-[acyl-carrier protein] => But-2-enoyl-[acyl-carrier protein]. (3R)-3-Hydroxybutanoyl-[acyl-carrier protein] <=> But-2-enoyl-[acyl-carrier protein] + H2O (R04428, EC 2.3.1.85). Catalysed by fatty acid synthase, animal type: FASN1, FASN2, FASN3.
4) But-2-enoyl-[acyl-carrier protein] => Butyryl-[acp]. Butyryl-[acp] + NADP+ <=> But-2-enoyl-[acyl-carrier protein] + NADPH + H+ (R04430, EC 2.3.1.85, 1.3.1.-). Catalysed by fatty acid synthase, animal type: FASN1, FASN2, FASN3; mitochondrial enoyl-[acyl-carrier protein] reductase / trans-2-enoyl-CoA reductase: 6898804.
5) Butyryl-[acp] + Malonyl-[acyl-carrier protein] => 3-Oxohexanoyl-[acp]. Butyryl-[acp] + Malonyl-[acyl-carrier protein] <=> 3-Oxohexanoyl-[acp] + CO2 + Acyl-carrier protein (R04952, EC 2.3.1.179, 2.3.1.85). Catalysed by fatty acid synthase, animal type: FASN1, FASN2, FASN3; 3-oxoacyl-[acyl-carrier-protein] synthase II: 6897174.
6) 3-Oxohexanoyl-[acp] => (3R)-3-Hydroxyhexanoyl-[acyl-carrier protein]. (3R)-3-Hydroxyhexanoyl-[acyl-carrier protein] + NADP+ <=> 3-Oxohexanoyl-[acp] + NADPH + H+ (R04953, EC 2.3.1.85). Catalysed by fatty acid synthase, animal type: FASN1, FASN2, FASN3.
7) (3R)-3-Hydroxyhexanoyl-[acyl-carrier protein] => trans-Hex-2-enoyl-[acp]. (3R)-3-Hydroxyhexanoyl-[acyl-carrier protein] <=> trans-Hex-2-enoyl-[acp] + H2O (R04954, EC 2.3.1.85). Catalysed by fatty acid synthase, animal type: FASN1, FASN2, FASN3.
8) trans-Hex-2-enoyl-[acp] => Hexanoyl-[acp]. Hexanoyl-[acp] + NADP+ <=> trans-Hex-2-enoyl-[acp] + NADPH + H+ (R04956, EC 2.3.1.85, 1.3.1.-). Catalysed by fatty acid synthase, animal type: FASN1, FASN2, FASN3; mitochondrial enoyl-[acyl-carrier protein] reductase / trans-2-enoyl-CoA reductase: 6898804.
9) Hexanoyl-[acp] + Malonyl-[acyl-carrier protein] => 3-Oxooctanoyl-[acp]. Hexanoyl-[acp] + Malonyl-[acyl-carrier protein] <=> 3-Oxooctanoyl-[acp] + CO2 + Acyl-carrier protein (R04957, EC 2.3.1.179, 2.3.1.85). Catalysed by fatty acid synthase, animal type: FASN1, FASN2, FASN3; 3-oxoacyl-[acyl-carrier-protein] synthase II: 6897174.
10) 3-Oxooctanoyl-[acp] => (3R)-3-Hydroxyoctanoyl-[acyl-carrier protein]. (3R)-3-Hydroxyoctanoyl-[acyl-carrier protein] + NADP+ <=> 3-Oxooctanoyl-[acp] + NADPH + H+ (R04536, EC 2.3.1.85). Catalysed by fatty acid synthase, animal type: FASN1, FASN2, FASN3.
11) (3R)-3-Hydroxyoctanoyl-[acyl-carrier protein] => trans-Oct-2-enoyl-[acp]. (3R)-3-Hydroxyoctanoyl-[acyl-carrier protein] <=> trans-Oct-2-enoyl-[acp] + H2O (R04537, EC 2.3.1.85). Catalysed by fatty acid synthase, animal type: FASN1, FASN2, FASN3.
12) trans-Oct-2-enoyl-[acp] => Octanoyl-[acp]. Octanoyl-[acp] + NADP+ <=> trans-Oct-2-enoyl-[acp] + NADPH + H+ (R04959, EC 2.3.1.85, 1.3.1.-). Catalysed by fatty acid synthase, animal type: FASN1, FASN2, FASN3; mitochondrial enoyl-[acyl-carrier protein] reductase / trans-2-enoyl-CoA reductase: 6898804.
13) Octanoyl-[acp] + Malonyl-[acyl-carrier protein] => 3-Oxodecanoyl-[acp]. Octanoyl-[acp] + Malonyl-[acyl-carrier protein] <=> 3-Oxodecanoyl-[acp] + CO2 + Acyl-carrier protein (R04960, EC 2.3.1.179, 2.3.1.85). Catalysed by fatty acid synthase, animal type: FASN1, FASN2, FASN3; 3-oxoacyl-[acyl-carrier-protein] synthase II: 6897174.
14) 3-Oxodecanoyl-[acp] => (3R)-3-Hydroxydecanoyl-[acyl-carrier protein]. (3R)-3-Hydroxydecanoyl-[acyl-carrier protein] + NADP+ <=> 3-Oxodecanoyl-[acp] + NADPH (R04534, EC 2.3.1.85). Catalysed by fatty acid synthase, animal type: FASN1, FASN2, FASN3.
15) (3R)-3-Hydroxydecanoyl-[acyl-carrier protein] => trans-Dec-2-enoyl-[acp]. (3R)-3-Hydroxydecanoyl-[acyl-carrier protein] <=> trans-Dec-2-enoyl-[acp] + H2O (R04535, EC 2.3.1.85). Catalysed by fatty acid synthase, animal type: FASN1, FASN2, FASN3.
16) trans-Dec-2-enoyl-[acp] => Decanoyl-[acp]. Decanoyl-[acp] + NADP+ <=> trans-Dec-2-enoyl-[acp] + NADPH + H+ (R04962, EC 2.3.1.85, 1.3.1.-). Catalysed by fatty acid synthase, animal type: FASN1, FASN2, FASN3; mitochondrial enoyl-[acyl-carrier protein] reductase / trans-2-enoyl-CoA reductase: 6898804.
17) Decanoyl-[acp] + Malonyl-[acyl-carrier protein] => 3-Oxododecanoyl-[acp]. Decanoyl-[acp] + Malonyl-[acyl-carrier protein] <=> 3-Oxododecanoyl-[acp] + CO2 + Acyl-carrier protein (R04963, EC 2.3.1.179, 2.3.1.85). Catalysed by fatty acid synthase, animal type: FASN1, FASN2, FASN3; 3-oxoacyl-[acyl-carrier-protein] synthase II: 6897174.
18) 3-Oxododecanoyl-[acp] => (3R)-3-Hydroxydodecanoyl-[acyl-carrier protein]. (3R)-3-Hydroxydodecanoyl-[acyl-carrier protein] + NADP+ <=> 3-Oxododecanoyl-[acp] + NADPH + H+ (R04964, EC 2.3.1.85). Catalysed by fatty acid synthase, animal type: FASN1, FASN2, FASN3.
19) (3R)-3-Hydroxydodecanoyl-[acyl-carrier protein] => trans-Dodec-2-enoyl-[acp]. (3R)-3-Hydroxydodecanoyl-[acyl-carrier protein] <=> trans-Dodec-2-enoyl-[acp] + H2O (R04965, EC 2.3.1.85). Catalysed by fatty acid synthase, animal type: FASN1, FASN2, FASN3.
20) trans-Dodec-2-enoyl-[acp] => Dodecanoyl-[acyl-carrier protein]. Dodecanoyl-[acyl-carrier protein] + NADP+ <=> trans-Dodec-2-enoyl-[acp] + NADPH + H+ (R04725, EC 2.3.1.85, 1.3.1.-). Catalysed by fatty acid synthase, animal type: FASN1, FASN2, FASN3; mitochondrial enoyl-[acyl-carrier protein] reductase / trans-2-enoyl-CoA reductase: 6898804.
21) Dodecanoyl-[acyl-carrier protein] + Malonyl-[acyl-carrier protein] => 3-Oxotetradecanoyl-[acp]. Dodecanoyl-[acyl-carrier protein] + Malonyl-[acyl-carrier protein] <=> 3-Oxotetradecanoyl-[acp] + CO2 + Acyl-carrier protein (R04726, EC 2.3.1.179, 2.3.1.85). Catalysed by fatty acid synthase, animal type: FASN1, FASN2, FASN3; 3-oxoacyl-[acyl-carrier-protein] synthase II: 6897174.
22) 3-Oxotetradecanoyl-[acp] => (3R)-3-Hydroxytetradecanoyl-[acyl-carrier protein]. (3R)-3-Hydroxytetradecanoyl-[acyl-carrier protein] + NADP+ <=> 3-Oxotetradecanoyl-[acp] + NADPH + H+ (R04566, EC 2.3.1.85). Catalysed by fatty acid synthase, animal type: FASN1, FASN2, FASN3.
23) (3R)-3-Hydroxytetradecanoyl-[acyl-carrier protein] => trans-Tetradec-2-enoyl-[acp]. (3R)-3-Hydroxytetradecanoyl-[acyl-carrier protein] <=> trans-Tetradec-2-enoyl-[acp] + H2O (R04568, EC 2.3.1.85). Catalysed by fatty acid synthase, animal type: FASN1, FASN2, FASN3.
24) trans-Tetradec-2-enoyl-[acp] => Tetradecanoyl-[acp]. Tetradecanoyl-[acp] + NADP+ <=> trans-Tetradec-2-enoyl-[acp] + NADPH + H+ (R04967, EC 2.3.1.85, 1.3.1.-). Catalysed by fatty acid synthase, animal type: FASN1, FASN2, FASN3; mitochondrial enoyl-[acyl-carrier protein] reductase / trans-2-enoyl-CoA reductase: 6898804.
25) Tetradecanoyl-[acp] + Malonyl-[acyl-carrier protein] => 3-Oxohexadecanoyl-[acp]. Tetradecanoyl-[acp] + Malonyl-[acyl-carrier protein] <=> 3-Oxohexadecanoyl-[acp] + CO2 + Acyl-carrier protein (R04968, EC 2.3.1.179, 2.3.1.85). Catalysed by fatty acid synthase, animal type: FASN1, FASN2, FASN3; 3-oxoacyl-[acyl-carrier-protein] synthase II: 6897174.
26) 3-Oxohexadecanoyl-[acp] => (3R)-3-Hydroxypalmitoyl-[acyl-carrier protein]. (3R)-3-Hydroxypalmitoyl-[acyl-carrier protein] + NADP+ <=> 3-Oxohexadecanoyl-[acp] + NADPH + H+ (R04543, EC 2.3.1.85). Catalysed by fatty acid synthase, animal type: FASN1, FASN2, FASN3.
27) (3R)-3-Hydroxypalmitoyl-[acyl-carrier protein] => trans-Hexadec-2-enoyl-[acp]. (3R)-3-Hydroxypalmitoyl-[acyl-carrier protein] <=> trans-Hexadec-2-enoyl-[acp] + H2O (R04544, EC 2.3.1.85). Catalysed by fatty acid synthase, animal type: FASN1, FASN2, FASN3.
28) trans-Hexadec-2-enoyl-[acp] => Hexadecanoyl-[acp]. Hexadecanoyl-[acp] + NADP+ <=> trans-Hexadec-2-enoyl-[acp] + NADPH + H+ (R04970, EC 2.3.1.85, 1.3.1.-). Catalysed by fatty acid synthase, animal type: FASN1, FASN2, FASN3; mitochondrial enoyl-[acyl-carrier protein] reductase / trans-2-enoyl-CoA reductase: 6898804.

## beta-Oxidation (module M00087, complete in this genome)
1) Palmitoyl-CoA => trans-Hexadec-2-enoyl-CoA. Palmitoyl-CoA + FAD <=> trans-Hexadec-2-enoyl-CoA + FADH2 (R01279, EC 1.3.3.6, 1.3.8.7, 1.3.8.9). Catalysed by acyl-CoA oxidase: ACOX1 (4805369), Acox57D-d (4805713), 4816031, Acox3 (4816232), 4816597, Acox57D-p (5495513); acyl-CoA dehydrogenase: Mcad (4813405); very long chain acyl-CoA dehydrogenase: Acadvl (26532094).
2) trans-Hexadec-2-enoyl-CoA <=> (S)-3-Hydroxyhexadecanoyl-CoA. (S)-3-Hydroxyhexadecanoyl-CoA <=> trans-Hexadec-2-enoyl-CoA + H2O (R04738, EC 4.2.1.17). Catalysed by enoyl-CoA hydratase: Echs1 (4805150); enoyl-CoA hydratase / long-chain 3-hydroxyacyl-CoA dehydrogenase: Mtpalpha (4816964).
3) (S)-3-Hydroxyhexadecanoyl-CoA <=> 3-Oxopalmitoyl-CoA. (S)-3-Hydroxyhexadecanoyl-CoA + NAD+ <=> 3-Oxopalmitoyl-CoA + NADH + H+ (R04737, EC 1.1.1.211). Catalysed by enoyl-CoA hydratase / long-chain 3-hydroxyacyl-CoA dehydrogenase: Mtpalpha.
4) 3-Oxopalmitoyl-CoA <=> Tetradecanoyl-CoA + Acetyl-CoA. Tetradecanoyl-CoA + Acetyl-CoA <=> CoA + 3-Oxopalmitoyl-CoA (R03991, EC 2.3.1.16). Catalysed by acetyl-CoA acyltransferase 2: yip2 (4816893); acetyl-CoA acyltransferase: Mtpbeta (4803508).
5) Tetradecanoyl-CoA => trans-Tetradec-2-enoyl-CoA. Tetradecanoyl-CoA + FAD <=> trans-Tetradec-2-enoyl-CoA + FADH2 (R03990, EC 1.3.3.6, 1.3.8.7, 1.3.8.9). Catalysed by acyl-CoA oxidase: ACOX1, Acox57D-d, 4816031, Acox3, 4816597, Acox57D-p; acyl-CoA dehydrogenase: Mcad; very long chain acyl-CoA dehydrogenase: Acadvl.
6) trans-Tetradec-2-enoyl-CoA <=> (S)-3-Hydroxytetradecanoyl-CoA. (S)-3-Hydroxytetradecanoyl-CoA <=> trans-Tetradec-2-enoyl-CoA + H2O (R04740, EC 4.2.1.17). Catalysed by enoyl-CoA hydratase: Echs1; enoyl-CoA hydratase / long-chain 3-hydroxyacyl-CoA dehydrogenase: Mtpalpha.
7) (S)-3-Hydroxytetradecanoyl-CoA <=> 3-Oxotetradecanoyl-CoA. (S)-3-Hydroxytetradecanoyl-CoA + NAD+ <=> 3-Oxotetradecanoyl-CoA + NADH (R04739, EC 1.1.1.211). Catalysed by enoyl-CoA hydratase / long-chain 3-hydroxyacyl-CoA dehydrogenase: Mtpalpha.
8) 3-Oxotetradecanoyl-CoA <=> Lauroyl-CoA + Acetyl-CoA. Lauroyl-CoA + Acetyl-CoA <=> CoA + 3-Oxotetradecanoyl-CoA (R03858, EC 2.3.1.16). Catalysed by acetyl-CoA acyltransferase 2: yip2; acetyl-CoA acyltransferase: Mtpbeta.
9) Lauroyl-CoA => 2-trans-Dodecenoyl-CoA. Lauroyl-CoA + FAD <=> 2-trans-Dodecenoyl-CoA + FADH2 (R03857, EC 1.3.3.6, 1.3.8.7). Catalysed by acyl-CoA oxidase: ACOX1, Acox57D-d, 4816031, Acox3, 4816597, Acox57D-p; acyl-CoA dehydrogenase: Mcad.
10) 2-trans-Dodecenoyl-CoA <=> (S)-3-Hydroxydodecanoyl-CoA. (S)-3-Hydroxydodecanoyl-CoA <=> 2-trans-Dodecenoyl-CoA + H2O (R04170, EC 4.2.1.17). Catalysed by enoyl-CoA hydratase: Echs1; enoyl-CoA hydratase / long-chain 3-hydroxyacyl-CoA dehydrogenase: Mtpalpha.
11) (S)-3-Hydroxydodecanoyl-CoA <=> 3-Oxododecanoyl-CoA. (S)-3-Hydroxydodecanoyl-CoA + NAD+ <=> 3-Oxododecanoyl-CoA + NADH + H+ (R04741, EC 1.1.1.211). Catalysed by enoyl-CoA hydratase / long-chain 3-hydroxyacyl-CoA dehydrogenase: Mtpalpha.
12) 3-Oxododecanoyl-CoA <=> Decanoyl-CoA + Acetyl-CoA. Decanoyl-CoA + Acetyl-CoA <=> CoA + 3-Oxododecanoyl-CoA (R04742, EC 2.3.1.16). Catalysed by acetyl-CoA acyltransferase 2: yip2; acetyl-CoA acyltransferase: Mtpbeta.
13) Decanoyl-CoA => trans-Dec-2-enoyl-CoA. Decanoyl-CoA + FAD <=> trans-Dec-2-enoyl-CoA + FADH2 (R04754, EC 1.3.3.6, 1.3.8.7). Catalysed by acyl-CoA oxidase: ACOX1, Acox57D-d, 4816031, Acox3, 4816597, Acox57D-p; acyl-CoA dehydrogenase: Mcad.
14) trans-Dec-2-enoyl-CoA <=> (S)-Hydroxydecanoyl-CoA. (S)-Hydroxydecanoyl-CoA <=> trans-Dec-2-enoyl-CoA + H2O (R04744, EC 4.2.1.17). Catalysed by enoyl-CoA hydratase: Echs1; enoyl-CoA hydratase / long-chain 3-hydroxyacyl-CoA dehydrogenase: Mtpalpha.
15) (S)-Hydroxydecanoyl-CoA <=> 3-Oxodecanoyl-CoA. (S)-Hydroxydecanoyl-CoA + NAD+ <=> 3-Oxodecanoyl-CoA + NADH + H+ (R04743, EC 1.1.1.211). Catalysed by enoyl-CoA hydratase / long-chain 3-hydroxyacyl-CoA dehydrogenase: Mtpalpha.
16) 3-Oxodecanoyl-CoA <=> Octanoyl-CoA + Acetyl-CoA. Octanoyl-CoA + Acetyl-CoA <=> CoA + 3-Oxodecanoyl-CoA (R03778, EC 2.3.1.16). Catalysed by acetyl-CoA acyltransferase 2: yip2; acetyl-CoA acyltransferase: Mtpbeta.
17) Octanoyl-CoA => trans-Oct-2-enoyl-CoA. Octanoyl-CoA + FAD <=> trans-Oct-2-enoyl-CoA + FADH2 (R03777, EC 1.3.3.6, 1.3.8.7). Catalysed by acyl-CoA oxidase: ACOX1, Acox57D-d, 4816031, Acox3, 4816597, Acox57D-p; acyl-CoA dehydrogenase: Mcad.
18) trans-Oct-2-enoyl-CoA <=> (S)-3-Hydroxyoctanoyl-CoA. (S)-3-Hydroxyoctanoyl-CoA <=> trans-Oct-2-enoyl-CoA + H2O (R04746, EC 4.2.1.17). Catalysed by enoyl-CoA hydratase: Echs1; enoyl-CoA hydratase / long-chain 3-hydroxyacyl-CoA dehydrogenase: Mtpalpha.
19) (S)-3-Hydroxyoctanoyl-CoA <=> 3-Oxooctanoyl-CoA. (S)-3-Hydroxyoctanoyl-CoA + NAD+ <=> 3-Oxooctanoyl-CoA + NADH + H+ (R04745, EC 1.1.1.211). Catalysed by enoyl-CoA hydratase / long-chain 3-hydroxyacyl-CoA dehydrogenase: Mtpalpha.
20) 3-Oxooctanoyl-CoA <=> Hexanoyl-CoA + Acetyl-CoA. Hexanoyl-CoA + Acetyl-CoA <=> CoA + 3-Oxooctanoyl-CoA (R04747, EC 2.3.1.16). Catalysed by acetyl-CoA acyltransferase 2: yip2; acetyl-CoA acyltransferase: Mtpbeta.
21) Hexanoyl-CoA => trans-Hex-2-enoyl-CoA. Hexanoyl-CoA + FAD <=> trans-Hex-2-enoyl-CoA + FADH2 (R04751, EC 1.3.3.6, 1.3.8.1, 1.3.8.5, 1.3.8.7). Catalysed by acyl-CoA oxidase: ACOX1, Acox57D-d, 4816031, Acox3, 4816597, Acox57D-p; butyryl-CoA dehydrogenase: 4802606, Arc42 (4802905); acyl-CoA dehydrogenase: Mcad; short-chain 2-methylacyl-CoA dehydrogenase: 4812765.
22) trans-Hex-2-enoyl-CoA <=> (S)-Hydroxyhexanoyl-CoA. (S)-Hydroxyhexanoyl-CoA <=> trans-Hex-2-enoyl-CoA + H2O (R04749, EC 4.2.1.17). Catalysed by enoyl-CoA hydratase: Echs1; enoyl-CoA hydratase / long-chain 3-hydroxyacyl-CoA dehydrogenase: Mtpalpha.
23) (S)-Hydroxyhexanoyl-CoA <=> 3-Oxohexanoyl-CoA. (S)-Hydroxyhexanoyl-CoA + NAD+ <=> 3-Oxohexanoyl-CoA + NADH + H+ (R04748, EC 1.1.1.211). Catalysed by enoyl-CoA hydratase / long-chain 3-hydroxyacyl-CoA dehydrogenase: Mtpalpha.
24) 3-Oxohexanoyl-CoA <=> Butanoyl-CoA + Acetyl-CoA. Acetyl-CoA + Butanoyl-CoA <=> CoA + 3-Oxohexanoyl-CoA (R01177, EC 2.3.1.16, 2.3.1.9). Catalysed by acetyl-CoA C-acetyltransferase: Acat2 (4812263), Acat1 (4814560); acetyl-CoA acyltransferase 2: yip2; acetyl-CoA acyltransferase: Mtpbeta.
25) Butanoyl-CoA <=> Crotonoyl-CoA. Butanoyl-CoA + FAD <=> FADH2 + Crotonoyl-CoA (R01175, EC 1.3.3.6, 1.3.8.1, 1.3.8.7). Catalysed by acyl-CoA oxidase: ACOX1, Acox57D-d, 4816031, Acox3, 4816597, Acox57D-p; butyryl-CoA dehydrogenase: 4802606, Arc42; acyl-CoA dehydrogenase: Mcad; short-chain 2-methylacyl-CoA dehydrogenase: 4812765.
26) Crotonoyl-CoA <=> (S)-3-Hydroxybutanoyl-CoA. (S)-3-Hydroxybutanoyl-CoA <=> Crotonoyl-CoA + H2O (R03026, EC 4.2.1.17). Catalysed by enoyl-CoA hydratase: Echs1; enoyl-CoA hydratase / long-chain 3-hydroxyacyl-CoA dehydrogenase: Mtpalpha.
27) (S)-3-Hydroxybutanoyl-CoA <=> Acetoacetyl-CoA. Reaction R01975. No gene is listed for this step.
28) Acetoacetyl-CoA <=> Acetyl-CoA. 2 Acetyl-CoA <=> CoA + Acetoacetyl-CoA (R00238, EC 2.3.1.16, 2.3.1.9). Catalysed by acetyl-CoA C-acetyltransferase: Acat2, Acat1; acetyl-CoA acyltransferase 2: yip2; acetyl-CoA acyltransferase: Mtpbeta.

## Fatty acid elongation in mitochondria (module M00085, complete in this genome)
1) Acyl-CoA + Acetyl-CoA => 3-Oxoacyl-CoA. Acyl-CoA + Acetyl-CoA <=> CoA + 3-Oxoacyl-CoA (R00391, EC 2.3.1.16). Catalysed by acetyl-CoA acyltransferase 2: yip2; acetyl-CoA acyltransferase: Mtpbeta.
2) 3-Oxoacyl-CoA => (3S)-3-Hydroxyacyl-CoA. (3S)-3-Hydroxyacyl-CoA + NAD+ <=> 3-Oxoacyl-CoA + NADH + H+ (R01778, EC 1.1.1.211). Catalysed by enoyl-CoA hydratase / long-chain 3-hydroxyacyl-CoA dehydrogenase: Mtpalpha.
3) (3S)-3-Hydroxyacyl-CoA => trans-2,3-Dehydroacyl-CoA. (3S)-3-Hydroxyacyl-CoA <=> trans-2,3-Dehydroacyl-CoA + H2O (R02685, EC 4.2.1.17). Catalysed by enoyl-CoA hydratase: Echs1; enoyl-CoA hydratase / long-chain 3-hydroxyacyl-CoA dehydrogenase: Mtpalpha.
4) trans-2,3-Dehydroacyl-CoA => Acyl-CoA. Acyl-CoA + NADP+ <=> trans-2,3-Dehydroacyl-CoA + NADPH + H+ (R07162, EC 1.3.1.38). Catalysed by mitochondrial enoyl-[acyl-carrier protein] reductase / trans-2-enoyl-CoA reductase: 6898804.
5) From the substrate of step 1: Butanoyl-CoA + Acetyl-CoA <=> 3-Oxohexanoyl-CoA. Reaction R01177 (Acat2, Acat1, yip2, Mtpbeta), as in step 24 of module M00087.
6) 3-Oxohexanoyl-CoA <=> (S)-Hydroxyhexanoyl-CoA. Reaction R04748 (Mtpalpha), as in step 23 of module M00087.
7) (S)-Hydroxyhexanoyl-CoA <=> trans-Hex-2-enoyl-CoA. Reaction R04749 (Echs1, Mtpalpha), as in step 22 of module M00087.
8) trans-Hex-2-enoyl-CoA => Hexanoyl-CoA. trans-Hex-2-enoyl-CoA + NADPH + H+ <=> Hexanoyl-CoA + NADP+ (R06985, EC 1.3.1.38). Catalysed by mitochondrial enoyl-[acyl-carrier protein] reductase / trans-2-enoyl-CoA reductase: 6898804.
9) Hexanoyl-CoA + Acetyl-CoA <=> 3-Oxooctanoyl-CoA. Reaction R04747 (yip2, Mtpbeta), as in step 20 of module M00087.
10) 3-Oxooctanoyl-CoA <=> (S)-3-Hydroxyoctanoyl-CoA. Reaction R04745 (Mtpalpha), as in step 19 of module M00087.
11) (S)-3-Hydroxyoctanoyl-CoA <=> trans-Oct-2-enoyl-CoA. Reaction R04746 (Echs1, Mtpalpha), as in step 18 of module M00087.
12) trans-Oct-2-enoyl-CoA => Octanoyl-CoA. Octanoyl-CoA + NADP+ <=> trans-Oct-2-enoyl-CoA + NADPH + H+ (R03776, EC 1.3.1.38). Catalysed by mitochondrial enoyl-[acyl-carrier protein] reductase / trans-2-enoyl-CoA reductase: 6898804.
13) Octanoyl-CoA + Acetyl-CoA <=> 3-Oxodecanoyl-CoA. Reaction R03778 (yip2, Mtpbeta), as in step 16 of module M00087.
14) 3-Oxodecanoyl-CoA <=> (S)-Hydroxydecanoyl-CoA. Reaction R04743 (Mtpalpha), as in step 15 of module M00087.
15) (S)-Hydroxydecanoyl-CoA <=> trans-Dec-2-enoyl-CoA. Reaction R04744 (Echs1, Mtpalpha), as in step 14 of module M00087.
16) trans-Dec-2-enoyl-CoA => Decanoyl-CoA. Decanoyl-CoA + NADP+ <=> trans-Dec-2-enoyl-CoA + NADPH + H+ (R04753, EC 1.3.1.38). Catalysed by mitochondrial enoyl-[acyl-carrier protein] reductase / trans-2-enoyl-CoA reductase: 6898804.
17) Decanoyl-CoA + Acetyl-CoA <=> 3-Oxododecanoyl-CoA. Reaction R04742 (yip2, Mtpbeta), as in step 12 of module M00087.
18) 3-Oxododecanoyl-CoA <=> (S)-3-Hydroxydodecanoyl-CoA. Reaction R04741 (Mtpalpha), as in step 11 of module M00087.
19) (S)-3-Hydroxydodecanoyl-CoA <=> 2-trans-Dodecenoyl-CoA. Reaction R04170 (Echs1, Mtpalpha), as in step 10 of module M00087.
20) 2-trans-Dodecenoyl-CoA => Lauroyl-CoA. Lauroyl-CoA + NADP+ <=> 2-trans-Dodecenoyl-CoA + NADPH + H+ (R03856, EC 1.3.1.38). Catalysed by mitochondrial enoyl-[acyl-carrier protein] reductase / trans-2-enoyl-CoA reductase: 6898804.
21) Lauroyl-CoA + Acetyl-CoA <=> 3-Oxotetradecanoyl-CoA. Reaction R03858 (yip2, Mtpbeta), as in step 8 of module M00087.
22) 3-Oxotetradecanoyl-CoA <=> (S)-3-Hydroxytetradecanoyl-CoA. Reaction R04739 (Mtpalpha), as in step 7 of module M00087.
23) (S)-3-Hydroxytetradecanoyl-CoA <=> trans-Tetradec-2-enoyl-CoA. Reaction R04740 (Echs1, Mtpalpha), as in step 6 of module M00087.
24) trans-Tetradec-2-enoyl-CoA => Tetradecanoyl-CoA. Tetradecanoyl-CoA + NADP+ <=> trans-Tetradec-2-enoyl-CoA + NADPH + H+ (R03989, EC 1.3.1.38). Catalysed by mitochondrial enoyl-[acyl-carrier protein] reductase / trans-2-enoyl-CoA reductase: 6898804.
25) Tetradecanoyl-CoA + Acetyl-CoA <=> 3-Oxopalmitoyl-CoA. Reaction R03991 (yip2, Mtpbeta), as in step 4 of module M00087.
26) 3-Oxopalmitoyl-CoA <=> (S)-3-Hydroxyhexadecanoyl-CoA. Reaction R04737 (Mtpalpha), as in step 3 of module M00087.
27) (S)-3-Hydroxyhexadecanoyl-CoA <=> trans-Hexadec-2-enoyl-CoA. Reaction R04738 (Echs1, Mtpalpha), as in step 2 of module M00087.
28) trans-Hexadec-2-enoyl-CoA => Palmitoyl-CoA. Palmitoyl-CoA + NADP+ <=> trans-Hexadec-2-enoyl-CoA + NADPH + H+ (R01278, EC 1.3.1.38). Catalysed by mitochondrial enoyl-[acyl-carrier protein] reductase / trans-2-enoyl-CoA reductase: 6898804.

## beta-Oxidation, peroxisome, VLCFA (module M00861, complete in this genome)
1) (6Z,9Z,12Z,15Z,18Z,21Z)-Tetracosahexaenoyl-CoA => (2E,6Z,9Z,12Z,15Z,18Z,21Z)-Tetracosaheptaenoyl-CoA. (6Z,9Z,12Z,15Z,18Z,21Z)-Tetracosahexaenoyl-CoA + Oxygen <=> (2E,6Z,9Z,12Z,15Z,18Z,21Z)-Tetracosaheptaenoyl-CoA + Hydrogen peroxide (R07934, EC 1.3.3.6). Catalysed by acyl-CoA oxidase: ACOX1, Acox57D-d, 4816031, Acox3, 4816597, Acox57D-p.
2) (2E,6Z,9Z,12Z,15Z,18Z,21Z)-Tetracosaheptaenoyl-CoA => (3R,6Z,9Z,12Z,15Z,18Z,21Z)-3-Hydroxytetracosahexaenoyl-CoA. (3R,6Z,9Z,12Z,15Z,18Z,21Z)-3-Hydroxytetracosahexaenoyl-CoA <=> (2E,6Z,9Z,12Z,15Z,18Z,21Z)-Tetracosaheptaenoyl-CoA + H2O (R07935, EC 4.2.1.119). Catalysed by (3R)-3-hydroxyacyl-CoA dehydrogenase / 3a,7a,12a-trihydroxy-5b-cholest-24-enoyl-CoA hydratase / enoyl-CoA hydratase 2: Mfe2 (4815128).
3) (3R,6Z,9Z,12Z,15Z,18Z,21Z)-3-Hydroxytetracosahexaenoyl-CoA => (6Z,9Z,12Z,15Z,18Z,21Z)-3-Oxotetracosahexaenoyl-CoA. (3R,6Z,9Z,12Z,15Z,18Z,21Z)-3-Hydroxytetracosahexaenoyl-CoA + NAD+ <=> (6Z,9Z,12Z,15Z,18Z,21Z)-3-Oxotetracosahexaenoyl-CoA + NADH + H+ (R07936, EC 1.1.1.-). Catalysed by (3R)-3-hydroxyacyl-CoA dehydrogenase / 3a,7a,12a-trihydroxy-5b-cholest-24-enoyl-CoA hydratase / enoyl-CoA hydratase 2: Mfe2.
4) (6Z,9Z,12Z,15Z,18Z,21Z)-3-Oxotetracosahexaenoyl-CoA => (4Z,7Z,10Z,13Z,16Z,19Z)-Docosahexaenoyl-CoA. (4Z,7Z,10Z,13Z,16Z,19Z)-Docosahexaenoyl-CoA + Acetyl-CoA <=> CoA + (6Z,9Z,12Z,15Z,18Z,21Z)-3-Oxotetracosahexaenoyl-CoA (R07937, EC 2.3.1.176). Catalysed by sterol carrier protein 2: ScpX (4817196), 6902956.
5) New starting compound: (6Z,9Z,12Z,15Z,18Z)-Tetracosapentaenoyl-CoA => (2E,6Z,9Z,12Z,15Z,18Z)-Tetracosahexaenoyl-CoA. (6Z,9Z,12Z,15Z,18Z)-Tetracosapentaenoyl-CoA + Oxygen <=> (2E,6Z,9Z,12Z,15Z,18Z)-Tetracosahexaenoyl-CoA + Hydrogen peroxide (R07950, EC 1.3.3.6). Catalysed by acyl-CoA oxidase: ACOX1, Acox57D-d, 4816031, Acox3, 4816597, Acox57D-p.
6) (2E,6Z,9Z,12Z,15Z,18Z)-Tetracosahexaenoyl-CoA => (3R,6Z,9Z,12Z,15Z,18Z)-3-Hydroxytetracosapentaenoyl-CoA. (3R,6Z,9Z,12Z,15Z,18Z)-3-Hydroxytetracosapentaenoyl-CoA <=> (2E,6Z,9Z,12Z,15Z,18Z)-Tetracosahexaenoyl-CoA + H2O (R07951, EC 4.2.1.119). Catalysed by (3R)-3-hydroxyacyl-CoA dehydrogenase / 3a,7a,12a-trihydroxy-5b-cholest-24-enoyl-CoA hydratase / enoyl-CoA hydratase 2: Mfe2.
7) (3R,6Z,9Z,12Z,15Z,18Z)-3-Hydroxytetracosapentaenoyl-CoA => (6Z,9Z,12Z,15Z,18Z)-3-Oxotetracosapentaenoyl-CoA. (3R,6Z,9Z,12Z,15Z,18Z)-3-Hydroxytetracosapentaenoyl-CoA + NAD+ <=> (6Z,9Z,12Z,15Z,18Z)-3-Oxotetracosapentaenoyl-CoA + NADH + H+ (R07952, EC 1.1.1.-). Catalysed by (3R)-3-hydroxyacyl-CoA dehydrogenase / 3a,7a,12a-trihydroxy-5b-cholest-24-enoyl-CoA hydratase / enoyl-CoA hydratase 2: Mfe2.
8) (6Z,9Z,12Z,15Z,18Z)-3-Oxotetracosapentaenoyl-CoA => (4Z,7Z,10Z,13Z,16Z)-Docosapentaenoyl-CoA. (4Z,7Z,10Z,13Z,16Z)-Docosapentaenoyl-CoA + Acetyl-CoA <=> CoA + (6Z,9Z,12Z,15Z,18Z)-3-Oxotetracosapentaenoyl-CoA (R07953, EC 2.3.1.176). Catalysed by sterol carrier protein 2: ScpX, 6902956.

## Fatty acid biosynthesis, initiation (module M00082, complete in this genome)
1) Acetyl-CoA => Malonyl-CoA. ATP + Acetyl-CoA + HCO3- <=> ADP + Orthophosphate + Malonyl-CoA (R00742, EC 6.4.1.2). Catalysed by acetyl-CoA carboxylase / biotin carboxylase 1: ACC (4804025).
2) Malonyl-CoA => Malonyl-[acyl-carrier protein]. Malonyl-CoA + Acyl-carrier protein <=> CoA + Malonyl-[acyl-carrier protein] (R01626, EC 2.3.1.39, 2.3.1.85). Catalysed by [acyl-carrier-protein] S-malonyltransferase: beg (4811948); fatty acid synthase, animal type: FASN1, FASN2, FASN3.
3) From the substrate of step 1: Acetyl-CoA => Acetyl-[acyl-carrier protein]. Acetyl-CoA + Acyl-carrier protein <=> CoA + Acetyl-[acyl-carrier protein] (R01624, EC 2.3.1.85). Catalysed by fatty acid synthase, animal type: FASN1, FASN2, FASN3.
4) Acetyl-[acyl-carrier protein] + Malonyl-[acyl-carrier protein] => Acetoacetyl-[acp]. Reaction R04355 (FASN1, FASN2, FASN3, 6897174), as in step 1 of module M00083.

## Further reactions
Hexadecanoic acid => Palmitoyl-CoA. ATP + Hexadecanoic acid + CoA <=> AMP + Palmitoyl-CoA + Diphosphate (R01280, EC 6.2.1.3). Catalysed by long-chain-fatty-acid---CoA ligase: Acsl (4805056), 4813535; long-chain-fatty-acid---CoA ligase: hll (4816301), bgm (4816403).
Hexadecanoyl-[acp] => Hexadecanoic acid. Hexadecanoyl-[acp] + H2O <=> Acyl-carrier protein + Hexadecanoic acid (R01706, EC 2.3.1.85). Catalysed by fatty acid synthase, animal type: FASN1, FASN2, FASN3.
Hexadecanoyl-[acp] => 3-Oxostearoyl-[acp]. Hexadecanoyl-[acp] + Malonyl-[acyl-carrier protein] <=> 3-Oxostearoyl-[acp] + Acyl-carrier protein + CO2 (R07762, EC 2.3.1.179, 2.3.1.199). Catalysed by 3-oxoacyl-[acyl-carrier-protein] synthase II: 6897174; elongation of very long chain fatty acids protein 6: Baldspot (4812680).
Palmitoyl-CoA => Hexadecanoic acid. Palmitoyl-CoA + H2O <=> CoA + Hexadecanoic acid (R01274, EC 3.1.2.22). Catalysed by palmitoyl-protein thioesterase: Ppt1 (4815256), Ppt2 (4817466).
Palmitoyl-CoA => 3-Oxostearoyl-CoA. Malonyl-CoA + Palmitoyl-CoA <=> 3-Oxostearoyl-CoA + CoA + CO2 (R07758, EC 2.3.1.199). Catalysed by elongation of very long chain fatty acids protein 6: Baldspot.
3-Oxostearoyl-CoA => 3-Hydroxyoctadecanoyl-CoA. 3-Oxostearoyl-CoA + NADPH + H+ <=> 3-Hydroxyoctadecanoyl-CoA + NADP+ (R07759, EC 1.1.1.330). Catalysed by 17beta-estradiol 17-dehydrogenase / very-long-chain 3-oxoacyl-CoA reductase: spidey (4814472).
3-Hydroxyoctadecanoyl-CoA => (2E)-Octadecenoyl-CoA. 3-Hydroxyoctadecanoyl-CoA <=> (2E)-Octadecenoyl-CoA + H2O (R07760, EC 4.2.1.134). Catalysed by very-long-chain (3R)-3-hydroxyacyl-CoA dehydratase: Hacd1 (4817711), Hacd2 (4817946).
(2E)-Octadecenoyl-CoA => Stearoyl-CoA. (2E)-Octadecenoyl-CoA + NADPH + H+ <=> Stearoyl-CoA + NADP+ (R07761, EC 1.3.1.93). Catalysed by very-long-chain enoyl-CoA reductase: Sc2 (4812074).
Links Stearoyl-CoA and Oleoyl-CoA. Stearoyl-CoA + 2 Ferrocytochrome b5 + Oxygen + 2 H+ <=> Oleoyl-CoA + 2 Ferricytochrome b5 + 2 H2O (R02222, EC 1.14.19.1). Catalysed by stearoyl-CoA desaturase (Delta-9 desaturase): 4800404, 4800405, 4800837, Desat2 (4800838), 4801283, Fad2 (4813665), 6896740, 6897154, 6897735, 6901685.
L-Palmitoylcarnitine => Palmitoyl-CoA. Palmitoyl-CoA + L-Carnitine <=> CoA + L-Palmitoylcarnitine (R01923, EC 2.3.1.21). Catalysed by carnitine O-palmitoyltransferase 1, liver isoform: whd (4805336); carnitine O-palmitoyltransferase 2: CPT2 (4812068).
Malonate => Malonyl-CoA. ATP + Malonate + CoA <=> AMP + Diphosphate + Malonyl-CoA (R12300, EC 6.2.1.76, 6.2.1.-). Catalysed by malonyl-CoA/methylmalonyl-CoA synthetase: Acsf3 (6901754), 6903086.

## Other genes on the map
4801488: elongation of very long chain fatty acids protein F [K10249; EC 2.3.1.199]
6900500: elongation of very long chain fatty acids protein 4 [K10249; EC 2.3.1.199]
sit (4800613): elongation of very long chain fatty acids protein AAEL008004 [K10250; EC 2.3.1.199]
4801489: elongation of very long chain fatty acids protein F [K10250; EC 2.3.1.199]
Elovl7 (4802014): elongation of very long chain fatty acids protein AAEL008004 isoform X2 [K10250; EC 2.3.1.199]
4802729: elongation of very long chain fatty acids protein AAEL008004 [K10250; EC 2.3.1.199]
4802730: elongation of very long chain fatty acids protein AAEL008004 isoform X3 [K10250; EC 2.3.1.199]
4815300: estradiol 17-beta-dehydrogenase 8 [K13370; EC 1.1.1.62, 1.1.1.239]

## Modules complete in this genome
beta-Oxidation, acyl-CoA synthesis (M00086)
Fatty acid elongation in endoplasmic reticulum (M00415)
Fatty acid biosynthesis, initiation (M00082)
Fatty acid biosynthesis, elongation (M00083)
Fatty acid elongation in mitochondria (M00085)
beta-Oxidation (M00087)
beta-Oxidation, peroxisome, VLCFA (M00861)
